glutamatedegradationIV in an organism or community that the file does not name
Subsystem of PlantCoreMetabolism v1.3.0 (Toepfer-Lab/Anatomical_Constraints_C4), a genome-scale metabolic model of an organism or community that the file does not name. It holds 4 reactions.

1. GABATRANSAM-RXN:4-aminobutyrate aminotransferase, EC 2.6.1.19
   4-AMINO-BUTYRATE + 2-KETOGLUTARATE -> SUCC-S-ALD + L-Glutamate  (mitochondrion)

2. SUCCINATE-SEMIALDEHYDE-DEHYDROGENASE-RXN:Succinate-semialdehyde dehydrogenase, EC 1.2.1.24
   H2O + SUCC-S-ALD + NAD -> 2 H+ + NADH + Succinate  (mitochondrion)

3. RXN-6902:NIL, EC 2.6.1.19
   4-AMINO-BUTYRATE + Pyruvate -> L-ALPHA-ALANINE + SUCC-S-ALD  (mitochondrion)

4. GLUTDECARBOX-RXN:Glutamate decarboxylase, EC 4.1.1.15
   L-Glutamate + H+ -> 4-AMINO-BUTYRATE + CARBON-DIOXIDE  (cytoplasm)